One subsystem of AGORA2 Shigella flexneri 2a str 2457T, a genome-scale metabolic model of Shigella flexneri 2a str 2457T, version 2.01: 1051 reactions (part 3 of 5).

- Dihydroxyvoriconazole Glucuronide [extracellular space] ⇌ Dihydroxyvoriconazole Glucuronide [periplasm]. Dihydroxyvoriconazole Glucuronide diffusion extracellular to periplasm, no gene assigned.
- Dihydroxyvoriconazole Glucuronide [periplasm] + H+ [periplasm] → Dihydroxyvoriconazole Glucuronide [cytosol] + H+ [cytosol]. Glucuronate transport in via proton symport Dihydroxyvoriconazole Glucuronide, periplasmatic, no gene assigned.
- Dihydroxyvoriconazole [cytosol] → Dihydroxyvoriconazole [periplasm]. beta-glucuronidase reaction product export Dihydroxyvoriconazole, periplasmatic, no gene assigned.
- Dihydroxyvoriconazole [extracellular space] ⇌ Dihydroxyvoriconazole [periplasm]. Dihydroxyvoriconazole diffusion extracellular to periplasm, no gene assigned.
- 2-deoxy-D-ribose [extracellular space] ⇌ 2-deoxy-D-ribose [periplasm]. 2-deoxy-D-ribose diffusion extracellular to periplasm, no gene assigned.
- ATP [cytosol] + 2-deoxy-D-ribose [periplasm] + H2O [cytosol] → ADP [cytosol] + 2-deoxy-D-ribose [cytosol] + H+ [cytosol] + phosphate [cytosol]. Deoxyribose transport via ABC system, periplasmatic, no gene assigned.
- Deoxyuridine [extracellular space] ⇌ Deoxyuridine [periplasm]. Deoxyuridine diffusion extracellular to periplasm, no gene assigned.
- Deoxyuridine [periplasm] + H+ [periplasm] → Deoxyuridine [cytosol] + H+ [cytosol]. deoxyuridine transport in via proton symport, periplasmatic, no gene assigned.
- Dextrorphan O-Glucuronide [extracellular space] ⇌ Dextrorphan O-Glucuronide [periplasm]. Dextrorphan O-Glucuronide diffusion extracellular to periplasm, no gene assigned.
- Dextrorphan O-Glucuronide [periplasm] + H+ [periplasm] → Dextrorphan O-Glucuronide [cytosol] + H+ [cytosol]. Glucuronate transport in via proton symport Dextrorphan O-Glucuronide, periplasmatic, no gene assigned.
- Dextrorphan [cytosol] → Dextrorphan [periplasm]. beta-glucuronidase reaction product export Dextrorphan, periplasmatic, no gene assigned.
- Dextrorphan [extracellular space] ⇌ Dextrorphan [periplasm]. Dextrorphan diffusion extracellular to periplasm, no gene assigned.
- Efavirenz Glucuronide [extracellular space] ⇌ Efavirenz Glucuronide [periplasm]. Efavirenz Glucuronide diffusion extracellular to periplasm, no gene assigned.
- Efavirenz Glucuronide [periplasm] + H+ [periplasm] → Efavirenz Glucuronide [cytosol] + H+ [cytosol]. Glucuronate transport in via proton symport Efavirenz Glucuronide, periplasmatic, no gene assigned.
- Efavirenz [cytosol] → Efavirenz [periplasm]. beta-glucuronidase reaction product export Efavirenz, periplasmatic, no gene assigned.
- Efavirenz [extracellular space] ⇌ Efavirenz [periplasm]. Efavirenz diffusion extracellular to periplasm, no gene assigned.
- Eltrombopag Glucuronide (M2) [extracellular space] ⇌ Eltrombopag Glucuronide (M2) [periplasm]. Eltrombopag Glucuronide (M2) diffusion extracellular to periplasm, no gene assigned.
- Eltrombopag Glucuronide (M2) [periplasm] + H+ [periplasm] → Eltrombopag Glucuronide (M2) [cytosol] + H+ [cytosol]. Glucuronate transport in via proton symport Eltrombopag Glucuronide (M2), periplasmatic, no gene assigned.
- Eltrombopag M3 (Glucuronide Conjugate) [extracellular space] ⇌ Eltrombopag M3 (Glucuronide Conjugate) [periplasm]. Eltrombopag M3 (Glucuronide Conjugate) diffusion extracellular to periplasm, no gene assigned.
- Eltrombopag M3 (Glucuronide Conjugate) [periplasm] + H+ [periplasm] → Eltrombopag M3 (Glucuronide Conjugate) [cytosol] + H+ [cytosol]. Glucuronate transport in via proton symport Eltrombopag M3 (Glucuronide Conjugate), periplasmatic, no gene assigned.
- Eltrombopag M4 (Glucuronide Conjugate) [extracellular space] ⇌ Eltrombopag M4 (Glucuronide Conjugate) [periplasm]. Eltrombopag M4 (Glucuronide Conjugate) diffusion extracellular to periplasm, no gene assigned.
- Eltrombopag M4 (Glucuronide Conjugate) [periplasm] + H+ [periplasm] → Eltrombopag M4 (Glucuronide Conjugate) [cytosol] + H+ [cytosol]. Glucuronate transport in via proton symport Eltrombopag M4 (Glucuronide Conjugate), periplasmatic, no gene assigned.
- Eltrombopag [cytosol] → Eltrombopag [periplasm]. beta-glucuronidase reaction product export Eltrombopag, periplasmatic, no gene assigned.
- Eltrombopag [extracellular space] ⇌ Eltrombopag [periplasm]. Eltrombopag diffusion extracellular to periplasm, no gene assigned.
- 17beta-estradiol 3-glucosiduronic acid [extracellular space] ⇌ 17beta-estradiol 3-glucosiduronic acid [periplasm]. 17beta-estradiol 3-glucosiduronic acid diffusion extracellular to periplasm, no gene assigned.
- 17beta-estradiol 3-glucosiduronic acid [periplasm] + H+ [periplasm] → 17beta-estradiol 3-glucosiduronic acid [cytosol] + H+ [cytosol]. Glucuronate transport in via proton symport estradiol-17-glucuronide, periplasmatic, no gene assigned.
- Estradiol c [cytosol] → Estradiol c [periplasm]. beta-glucuronidase reaction product export estradiol, periplasmatic, no gene assigned.
- Estradiol c [extracellular space] ⇌ Estradiol c [periplasm]. estradiol diffusion extracellular to periplasm, no gene assigned.
- 16-Glucuronide-estriol [extracellular space] ⇌ 16-Glucuronide-estriol [periplasm]. 16-Glucuronide-estriol diffusion extracellular to periplasm, no gene assigned.
- 16-Glucuronide-estriol [periplasm] + H+ [periplasm] → 16-Glucuronide-estriol [cytosol] + H+ [cytosol]. Glucuronate transport in via proton symport estriol-16-glucuronide, periplasmatic, no gene assigned.
- Estriol c [cytosol] → Estriol c [periplasm]. beta-glucuronidase reaction product export estriol, periplasmatic, no gene assigned.
- Estriol c [extracellular space] ⇌ Estriol c [periplasm]. estriol diffusion extracellular to periplasm, no gene assigned.
- estrone 3-glucosiduronic acid [extracellular space] ⇌ estrone 3-glucosiduronic acid [periplasm]. estrone 3-glucosiduronic acid diffusion extracellular to periplasm, no gene assigned.
- estrone 3-glucosiduronic acid [periplasm] + H+ [periplasm] → estrone 3-glucosiduronic acid [cytosol] + H+ [cytosol]. Glucuronate transport in via proton symport Estrone-3-glucuronide, periplasmatic, no gene assigned.
- Estrone cytosol [extracellular space] ⇌ Estrone cytosol [periplasm]. estrone diffusion extracellular to periplasm, no gene assigned.
- Estrone cytosol [cytosol] → Estrone cytosol [periplasm]. beta-glucuronidase reaction product export estrone, periplasmatic, no gene assigned.
- ethanesulfonate [extracellular space] ⇌ ethanesulfonate [periplasm]. ethanesulfonate diffusion extracellular to periplasm, no gene assigned.
- ATP [cytosol] + ethanesulfonate [periplasm] + H2O [cytosol] → ADP [cytosol] + ethanesulfonate [cytosol] + H+ [cytosol] + phosphate [cytosol]. ethanesulfonate transport via ABC system, periplasmatic, no gene assigned.
- Ethanol [extracellular space] ⇌ Ethanol [periplasm]. ethanol diffusion extracellular to periplasm, no gene assigned.
- Ethanol [periplasm] + H+ [periplasm] ⇌ Ethanol [cytosol] + H+ [cytosol]. ethanol reversible transport via proton symport, periplasmatic, no gene assigned.
- Ezetimibe Glucuronide [extracellular space] ⇌ Ezetimibe Glucuronide [periplasm]. Ezetimibe Glucuronide diffusion extracellular to periplasm, no gene assigned.
- Ezetimibe Glucuronide [periplasm] + H+ [periplasm] → Ezetimibe Glucuronide [cytosol] + H+ [cytosol]. Glucuronate transport in via proton symport Ezetimibe Glucuronide, periplasmatic, no gene assigned.
- Ezetimibe [cytosol] → Ezetimibe [periplasm]. beta-glucuronidase reaction product export Ezetimibe, periplasmatic, no gene assigned.
- Ezetimibe [extracellular space] ⇌ Ezetimibe [periplasm]. Ezetimibe diffusion extracellular to periplasm, no gene assigned.
- Fe2+ [extracellular space] ⇌ Fe2+ [periplasm]. Fe2+ diffusion extracellular to periplasm, no gene assigned.
- ATP [cytosol] + Fe2+ [periplasm] + H2O [cytosol] → ADP [cytosol] + Fe2+ [cytosol] + H+ [cytosol] + phosphate [cytosol]. iron (II) transport via ABC system, periplasmatic, no gene assigned.
- Fe3+ [extracellular space] ⇌ Fe3+ [periplasm]. Fe3+ diffusion extracellular to periplasm, no gene assigned.
- ATP [cytosol] + Fe3+ [periplasm] + H2O [cytosol] → ADP [cytosol] + Fe3+ [cytosol] + H+ [cytosol] + phosphate [cytosol]. iron (III) transport via ABC system, periplasmatic (EC 3.6.3.30), no gene assigned.
- Fe3+ [periplasm] → Fe3+ [cytosol]. iron III transport, periplasmatic, no gene assigned.
- Ferrichrome [extracellular space] ⇌ Ferrichrome [periplasm]. Ferrichrome diffusion extracellular to periplasm, no gene assigned.
- ATP [cytosol] + Ferrichrome [periplasm] + H2O [cytosol] → ADP [cytosol] + Ferrichrome [cytosol] + H+ [cytosol] + phosphate [cytosol]. Ferrichrome transport via ABC module, periplasmatic (EC 3.6.3.34), no gene assigned.
- Formate [extracellular space] ⇌ Formate [periplasm]. Formate diffusion extracellular to periplasm, no gene assigned.
- Formate [periplasm] + H+ [periplasm] ⇌ Formate [cytosol] + H+ [cytosol]. formate transport in via proton symport, periplasmatic, no gene assigned.
- D-Fructose [extracellular space] ⇌ D-Fructose [periplasm]. D-Fructose diffusion extracellular to periplasm, no gene assigned.
- D-Fructose [periplasm] + Phosphoenolpyruvate [cytosol] → D-Fructose 1-phosphate [cytosol] + Pyruvate [cytosol]. D-fructose transport via PEP:Pyr PTS, periplasmatic, no gene assigned.
- L-Fucose 1-phosphate [extracellular space] ⇌ L-Fucose 1-phosphate [periplasm]. L-Fucose 1-phosphate diffusion extracellular to periplasm, no gene assigned.
- L-Fucose 1-phosphate [periplasm] + 2 phosphate [cytosol] ⇌ L-Fucose 1-phosphate [cytosol] + 2 phosphate [periplasm]. Fucose 1-phosphate transport via phosphate antiport, periplasmatic, no gene assigned.
- Fumarate [extracellular space] ⇌ Fumarate [periplasm]. Fumarate diffusion extracellular to periplasm, no gene assigned.
- Fumarate [periplasm] + 2 H+ [periplasm] → Fumarate [cytosol] + 2 H+ [cytosol]. Fumarate transport via proton symport (2 H), periplasmatic, no gene assigned.
- Fumarate [cytosol] ⇌ Fumarate [periplasm]. Fumarate transport via diffusion, periplasmatic, no gene assigned.
- fluvstatin-glucuronide [extracellular space] ⇌ fluvstatin-glucuronide [periplasm]. fluvstatin-glucuronide diffusion extracellular to periplasm, no gene assigned.
- fluvstatin-glucuronide [periplasm] + H+ [periplasm] → fluvstatin-glucuronide [cytosol] + H+ [cytosol]. Glucuronate transport in via proton symport fluvstatin-glucuronide, periplasmatic, no gene assigned.
- des-isopropyl-dihydro-fluvastatin-tetranor-glucuronide [extracellular space] ⇌ des-isopropyl-dihydro-fluvastatin-tetranor-glucuronide [periplasm]. des-isopropyl-dihydro-fluvastatin-tetranor-glucuronide diffusion extracellular to periplasm, no gene assigned.
- des-isopropyl-dihydro-fluvastatin-tetranor-glucuronide [periplasm] + H+ [periplasm] → des-isopropyl-dihydro-fluvastatin-tetranor-glucuronide [cytosol] + H+ [cytosol]. Glucuronate transport in via proton symport des-isopropyl-dihydro-fluvastatin-tetranor-glucuronide, periplasmatic, no gene assigned.
- des-isopropyl-dihydro-fluvastatin-tetranor [cytosol] → des-isopropyl-dihydro-fluvastatin-tetranor [periplasm]. beta-glucuronidase reaction product export des-isopropyl-dihydro-fluvastatin-tetranor, periplasmatic, no gene assigned.
- des-isopropyl-dihydro-fluvastatin-tetranor [extracellular space] ⇌ des-isopropyl-dihydro-fluvastatin-tetranor [periplasm]. des-isopropyl-dihydro-fluvastatin-tetranor diffusion extracellular to periplasm, no gene assigned.
- fluvastatin [cytosol] → fluvastatin [periplasm]. beta-glucuronidase reaction product export fluvastatin, periplasmatic, no gene assigned.
- fluvastatin [extracellular space] ⇌ fluvastatin [periplasm]. fluvastatin diffusion extracellular to periplasm, no gene assigned.
- D-Glucose 6-phosphate [extracellular space] ⇌ D-Glucose 6-phosphate [periplasm]. D-Glucose 6-phosphate diffusion extracellular to periplasm, no gene assigned.
- D-Glucose 6-phosphate [periplasm] + 2 phosphate [cytosol] → D-Glucose 6-phosphate [cytosol] + 2 phosphate [periplasm]. Glucose-6-phosphate transport via phosphate antiport, periplasmatic, no gene assigned.
- D-Galactonate [extracellular space] ⇌ D-Galactonate [periplasm]. D-Galactonate diffusion extracellular to periplasm, no gene assigned.
- D-Galactonate [periplasm] + H+ [periplasm] ⇌ D-Galactonate [cytosol] + H+ [cytosol]. D-galactonate transport via proton symport, reversible, periplasmatic, no gene assigned.
- D-Galactarate [extracellular space] ⇌ D-Galactarate [periplasm]. D-Galactarate diffusion extracellular to periplasm, no gene assigned.
- D-Galactarate [periplasm] + H+ [periplasm] ⇌ D-Galactarate [cytosol] + H+ [cytosol]. galactarate transport in via proton symport, periplasmatic, no gene assigned.
- galactitol [extracellular space] ⇌ galactitol [periplasm]. galactitol diffusion extracellular to periplasm, no gene assigned.
- galactitol [periplasm] + Phosphoenolpyruvate [cytosol] → Galactitol 1-phosphate [cytosol] + Pyruvate [cytosol]. Galactitol transport via PEP:Pyr PTS, periplasmatic, no gene assigned.
- D-Galacturonate [cytosol] + H+ [cytosol] ⇌ D-Galacturonate [periplasm] + H+ [periplasm]. galacturonate transport in via proton symport, periplasmatic, no gene assigned.
- D-Galacturonate [extracellular space] ⇌ D-Galacturonate [periplasm]. D-Galacturonate diffusion extracellular to periplasm, no gene assigned.
- D-Galactose [extracellular space] ⇌ D-Galactose [periplasm]. D-Galactose diffusion extracellular to periplasm, no gene assigned.
- ATP [cytosol] + D-Galactose [periplasm] + H2O [cytosol] → ADP [cytosol] + D-Galactose [cytosol] + H+ [cytosol] + phosphate [cytosol]. D-galactose transport via ABC system, periplasmatic (EC 3.6.3.17), no gene assigned.
- D-Galactose [periplasm] ⇌ D-Galactose [cytosol]. Galactose Transport (Uniport), periplasmatic, no gene assigned.
- D-Galactose [periplasm] + 2 H+ [periplasm] → D-Galactose [cytosol] + 2 H+ [cytosol]. D-Galactose Transport via Proton Symport, periplasmatic, no gene assigned.
- D-Glucosamine [extracellular space] ⇌ D-Glucosamine [periplasm]. D-Glucosamine diffusion extracellular to periplasm, no gene assigned.
- D-Glucosamine [periplasm] + Phosphoenolpyruvate [cytosol] → D-Glucosamine 6-phosphate [cytosol] + Pyruvate [cytosol]. D-glucosamine transport via PEP:Pyr PTS, periplasmatic, no gene assigned.
- gamma-butyrobetaine [cytosol] → gamma-butyrobetaine [periplasm]. gamma-butyrobetaine transport, periplasmatic, no gene assigned.
- glucuronide-conjugate of 3-methoxy-acetaminophen [extracellular space] ⇌ glucuronide-conjugate of 3-methoxy-acetaminophen [periplasm]. glucuronide-conjugate of 3-methoxy-acetaminophen diffusion extracellular to periplasm, no gene assigned.
- glucuronide-conjugate of 3-methoxy-acetaminophen [periplasm] + H+ [periplasm] → glucuronide-conjugate of 3-methoxy-acetaminophen [cytosol] + H+ [cytosol]. Glucuronate transport in via proton symport glucuronide-conjugate of 3-methoxy-acetaminophen, periplasmatic, no gene assigned.
- D-gluconate [extracellular space] ⇌ D-gluconate [periplasm]. D-gluconate diffusion extracellular to periplasm, no gene assigned.
- D-gluconate [periplasm] + H+ [periplasm] ⇌ D-gluconate [cytosol] + H+ [cytosol]. D-gluconate transport via proton symport, reversible, periplasmatic, no gene assigned.
- D-glucarate(2-) [extracellular space] ⇌ D-glucarate(2-) [periplasm]. D-glucarate(2-) diffusion extracellular to periplasm, no gene assigned.
- D-glucarate(2-) [periplasm] + H+ [periplasm] ⇌ D-glucarate(2-) [cytosol] + H+ [cytosol]. glucarate transport in via proton symport, periplasmatic, no gene assigned.
- D-glucuronate [extracellular space] ⇌ D-glucuronate [periplasm]. D-glucuronate diffusion extracellular to periplasm, no gene assigned.
- D-glucuronate [periplasm] + H+ [periplasm] ⇌ D-glucuronate [cytosol] + H+ [cytosol]. glucuronate transport in via proton symport, periplasmatic, no gene assigned.
- D-glucose [extracellular space] ⇌ D-glucose [periplasm]. D-glucose diffusion extracellular to periplasm, no gene assigned.
- D-glucose [periplasm] + Phosphoenolpyruvate [cytosol] → D-Glucose 6-phosphate [cytosol] + Pyruvate [cytosol]. D-glucose transport via PEP:Pyr PTS, periplasmatic, no gene assigned.
- L-glutamine [extracellular space] ⇌ L-glutamine [periplasm]. L-glutamine diffusion extracellular to periplasm, no gene assigned.
- ATP [cytosol] + L-glutamine [periplasm] + H2O [cytosol] → ADP [cytosol] + L-glutamine [cytosol] + H+ [cytosol] + phosphate [cytosol]. L-glutamine transport via ABC system, periplasmatic (EC 3.6.3.21), no gene assigned.
- Galantamine Glucuronide [extracellular space] ⇌ Galantamine Glucuronide [periplasm]. Galantamine Glucuronide diffusion extracellular to periplasm, no gene assigned.
- Galantamine Glucuronide [periplasm] + H+ [periplasm] → Galantamine Glucuronide [cytosol] + H+ [cytosol]. Glucuronate transport in via proton symport Galantamine Glucuronide, periplasmatic, no gene assigned.
- Galantamine [cytosol] → Galantamine [periplasm]. beta-glucuronidase reaction product export Galantamine, periplasmatic, no gene assigned.
- Galantamine [extracellular space] ⇌ Galantamine [periplasm]. Galantamine diffusion extracellular to periplasm, no gene assigned.
- L-glutamate [extracellular space] ⇌ L-glutamate [periplasm]. L-glutamate diffusion extracellular to periplasm, no gene assigned.
- ATP [cytosol] + L-glutamate [periplasm] + H2O [cytosol] → ADP [cytosol] + L-glutamate [cytosol] + H+ [cytosol] + phosphate [cytosol]. L-glutamate transport via ABC system, periplasmatic (EC 3.6.3.21), no gene assigned.
- L-glutamate [periplasm] + H+ [periplasm] → L-glutamate [cytosol] + H+ [cytosol]. L-glutamate transport in via proton symport, periplasmatic, no gene assigned.
- L-glutamate [periplasm] + Sodium [periplasm] → L-glutamate [cytosol] + Sodium [cytosol]. Major Facilitator (Mfs) Tcdb:2.A.18.6.3, periplasmatic, no gene assigned.
- Glycyl-L-asparagine [extracellular space] ⇌ Glycyl-L-asparagine [periplasm]. Glycyl-L-asparagine diffusion extracellular to periplasm, no gene assigned.
- ATP [cytosol] + Glycyl-L-asparagine [periplasm] + H2O [cytosol] → ADP [cytosol] + Glycyl-L-asparagine [cytosol] + H+ [cytosol] + phosphate [cytosol]. Glycyl-L-asparagine transport via ABC system, periplasmatic, no gene assigned.
- Glycyl-L-aspartate [extracellular space] ⇌ Glycyl-L-aspartate [periplasm]. Glycyl-L-aspartate diffusion extracellular to periplasm, no gene assigned.
- ATP [cytosol] + Glycyl-L-aspartate [periplasm] + H2O [cytosol] → ADP [cytosol] + Glycyl-L-aspartate [cytosol] + H+ [cytosol] + phosphate [cytosol]. Glycyl-L-aspartate transport via ABC system, periplasmatic, no gene assigned.
- glycine betaine [extracellular space] ⇌ glycine betaine [periplasm]. glycine betaine diffusion extracellular to periplasm, no gene assigned.
- ATP [cytosol] + glycine betaine [periplasm] + H2O [cytosol] → ADP [cytosol] + glycine betaine [cytosol] + H+ [cytosol] + phosphate [cytosol]. Glycine betaine transport via ABC system, periplasmatic, no gene assigned.
- Glycerol 3-phosphate [extracellular space] ⇌ Glycerol 3-phosphate [periplasm]. Glycerol 3-phosphate diffusion extracellular to periplasm, no gene assigned.
- ATP [cytosol] + Glycerol 3-phosphate [periplasm] + H2O [cytosol] → ADP [cytosol] + Glycerol 3-phosphate [cytosol] + H+ [cytosol] + phosphate [cytosol]. sn-Glycerol 3-phosphate transport via ABC system, periplasmatic (EC 3.6.3.20), no gene assigned.
- Glycerol 3-phosphate [periplasm] + H+ [periplasm] → Glycerol 3-phosphate [cytosol] + H+ [cytosol]. glycerol-3-phosphate transport in via proton symport irreversible, periplasmatic, no gene assigned.
- glycolate [extracellular space] ⇌ glycolate [periplasm]. glycolate diffusion extracellular to periplasm, no gene assigned.
- glycolate [periplasm] + H+ [periplasm] ⇌ glycolate [cytosol] + H+ [cytosol]. glycolate transport via proton symport, reversible, periplasmatic, no gene assigned.
- Gly-Cys [extracellular space] ⇌ Gly-Cys [periplasm]. Gly-Cys diffusion extracellular to periplasm, no gene assigned.
- ATP [cytosol] + Gly-Cys [periplasm] + H2O [cytosol] → ADP [cytosol] + Gly-Cys [cytosol] + H+ [cytosol] + phosphate [cytosol]. Gly-Cys ABC transporter, periplasmatic, no gene assigned.
- Glycyl-L-glutamine [extracellular space] ⇌ Glycyl-L-glutamine [periplasm]. Glycyl-L-glutamine diffusion extracellular to periplasm, no gene assigned.
- ATP [cytosol] + Glycyl-L-glutamine [periplasm] + H2O [cytosol] → ADP [cytosol] + Glycyl-L-glutamine [cytosol] + H+ [cytosol] + phosphate [cytosol]. Glycyl-L-glutamine transport via ABC system, periplasmatic, no gene assigned.
- Glycyl-L-glutamate [extracellular space] ⇌ Glycyl-L-glutamate [periplasm]. Glycyl-L-glutamate diffusion extracellular to periplasm, no gene assigned.
- ATP [cytosol] + Glycyl-L-glutamate [periplasm] + H2O [cytosol] → ADP [cytosol] + Glycyl-L-glutamate [cytosol] + H+ [cytosol] + phosphate [cytosol]. Glycyl-L-glutamate transport via ABC system, periplasmatic, no gene assigned.
- Glycylleucine [extracellular space] ⇌ Glycylleucine [periplasm]. Glycylleucine diffusion extracellular to periplasm, no gene assigned.
- Glycylleucine [periplasm] + H+ [periplasm] → Glycylleucine [cytosol] + H+ [cytosol]. Transport of Glycylleucine by the Apical Pept1 Amino Acid Transporters, periplasmatic, no gene assigned.
- Glycyl-L-methionine [extracellular space] ⇌ Glycyl-L-methionine [periplasm]. Glycyl-L-methionine diffusion extracellular to periplasm, no gene assigned.
- ATP [cytosol] + Glycyl-L-methionine [periplasm] + H2O [cytosol] → ADP [cytosol] + Glycyl-L-methionine [cytosol] + H+ [cytosol] + phosphate [cytosol]. Glycyl-L-methionine transport via ABC system, periplasmatic, no gene assigned.
- Glycylphenylalanine [extracellular space] ⇌ Glycylphenylalanine [periplasm]. Glycylphenylalanine diffusion extracellular to periplasm, no gene assigned.
- ATP [cytosol] + Glycylphenylalanine [periplasm] + H2O [cytosol] → ADP [cytosol] + Glycylphenylalanine [cytosol] + H+ [cytosol] + phosphate [cytosol]. Glycyl-L-phenylalanine transport via ABC system, periplasmatic, no gene assigned.
- Glycylproline [extracellular space] ⇌ Glycylproline [periplasm]. Glycylproline diffusion extracellular to periplasm, no gene assigned.
- ATP [cytosol] + Glycylproline [periplasm] + H2O [cytosol] → ADP [cytosol] + Glycylproline [cytosol] + H+ [cytosol] + phosphate [cytosol]. Glycyl-L-proline transport via ABC system, periplasmatic, no gene assigned.
- Glycyl-L-tyrosine [extracellular space] ⇌ Glycyl-L-tyrosine [periplasm]. Glycyl-L-tyrosine diffusion extracellular to periplasm, no gene assigned.
- ATP [cytosol] + Glycyl-L-tyrosine [periplasm] + H2O [cytosol] → ADP [cytosol] + Glycyl-L-tyrosine [cytosol] + H+ [cytosol] + phosphate [cytosol]. Glycyl-L-tyrosine transport via ABC system, periplasmatic, no gene assigned.
- Glycine [extracellular space] ⇌ Glycine [periplasm]. Glycine diffusion extracellular to periplasm, no gene assigned.
- Glycine [periplasm] + H+ [periplasm] ⇌ Glycine [cytosol] + H+ [cytosol]. Glycine Reversible Transport via Proton Symport, periplasmatic, no gene assigned.
- Gemfibrozil 1-O-Beta-Glucuronide [extracellular space] ⇌ Gemfibrozil 1-O-Beta-Glucuronide [periplasm]. Gemfibrozil 1-O-Beta-Glucuronide diffusion extracellular to periplasm, no gene assigned.
- Gemfibrozil 1-O-Beta-Glucuronide [periplasm] + H+ [periplasm] → Gemfibrozil 1-O-Beta-Glucuronide [cytosol] + H+ [cytosol]. Glucuronate transport in via proton symport Gemfibrozil 1-O-Beta-Glucuronide, periplasmatic, no gene assigned.
- M3 Glucuronide [extracellular space] ⇌ M3 Glucuronide [periplasm]. M3 Glucuronide diffusion extracellular to periplasm, no gene assigned.
- M3 Glucuronide [periplasm] + H+ [periplasm] → M3 Glucuronide [cytosol] + H+ [cytosol]. Glucuronate transport in via proton symport M3 Glucuronide, periplasmatic, no gene assigned.
- Gemfibrozil M3 (Benzoic Acid Metabolite) [cytosol] → Gemfibrozil M3 (Benzoic Acid Metabolite) [periplasm]. beta-glucuronidase reaction product export Gemfibrozil M3 (Benzoic Acid Metabolite), periplasmatic, no gene assigned.
- Gemfibrozil M3 (Benzoic Acid Metabolite) [extracellular space] ⇌ Gemfibrozil M3 (Benzoic Acid Metabolite) [periplasm]. Gemfibrozil M3 (Benzoic Acid Metabolite) diffusion extracellular to periplasm, no gene assigned.
- M2 Glucuronide [extracellular space] ⇌ M2 Glucuronide [periplasm]. M2 Glucuronide diffusion extracellular to periplasm, no gene assigned.
- M2 Glucuronide [periplasm] + H+ [periplasm] → M2 Glucuronide [cytosol] + H+ [cytosol]. Glucuronate transport in via proton symport M2 Glucuronide, periplasmatic, no gene assigned.
- Gemfibrozil M2 (Benzyl Alcohol Metabolite) [cytosol] → Gemfibrozil M2 (Benzyl Alcohol Metabolite) [periplasm]. beta-glucuronidase reaction product export Gemfibrozil M2 (Benzyl Alcohol Metabolite), periplasmatic, no gene assigned.
- Gemfibrozil M2 (Benzyl Alcohol Metabolite) [extracellular space] ⇌ Gemfibrozil M2 (Benzyl Alcohol Metabolite) [periplasm]. Gemfibrozil M2 (Benzyl Alcohol Metabolite) diffusion extracellular to periplasm, no gene assigned.
- M1 Glucuronide [extracellular space] ⇌ M1 Glucuronide [periplasm]. M1 Glucuronide diffusion extracellular to periplasm, no gene assigned.
- M1 Glucuronide [periplasm] + H+ [periplasm] → M1 Glucuronide [cytosol] + H+ [cytosol]. Glucuronate transport in via proton symport M1 Glucuronide, periplasmatic, no gene assigned.
- Gemfibrozil M1 (4-Ring Hydroxylated Metabolite) [cytosol] → Gemfibrozil M1 (4-Ring Hydroxylated Metabolite) [periplasm]. beta-glucuronidase reaction product export Gemfibrozil M1 (4-Ring Hydroxylated Metabolite), periplasmatic, no gene assigned.
- Gemfibrozil M1 (4-Ring Hydroxylated Metabolite) [extracellular space] ⇌ Gemfibrozil M1 (4-Ring Hydroxylated Metabolite) [periplasm]. Gemfibrozil M1 (4-Ring Hydroxylated Metabolite) diffusion extracellular to periplasm, no gene assigned.
- Gemfibrozil [cytosol] → Gemfibrozil [periplasm]. beta-glucuronidase reaction product export Gemfibrozil, periplasmatic, no gene assigned.
- Gemfibrozil [extracellular space] ⇌ Gemfibrozil [periplasm]. Gemfibrozil diffusion extracellular to periplasm, no gene assigned.
- Guanosine [extracellular space] ⇌ Guanosine [periplasm]. Guanosine diffusion extracellular to periplasm, no gene assigned.
- Guanosine [periplasm] + H+ [periplasm] ⇌ Guanosine [cytosol] + H+ [cytosol]. Guanosine Transport in via Proton Symport Reversible, periplasmatic, no gene assigned.
- glucuronide-thiomethyl-acetaminophen conjugate [extracellular space] ⇌ glucuronide-thiomethyl-acetaminophen conjugate [periplasm]. glucuronide-thiomethyl-acetaminophen conjugate diffusion extracellular to periplasm, no gene assigned.
- glucuronide-thiomethyl-acetaminophen conjugate [periplasm] + H+ [periplasm] → glucuronide-thiomethyl-acetaminophen conjugate [cytosol] + H+ [cytosol]. Glucuronate transport in via proton symport glucuronide-thiomethyl-acetaminophen conjugate, periplasmatic, no gene assigned.
- H2O [extracellular space] ⇌ H2O [periplasm]. Water diffusion extracellular to periplasm, no gene assigned.
- H2O [periplasm] ⇌ H2O [cytosol]. H2O Transport via Diffusion, periplasmatic, no gene assigned.
- Hexadecanoate (n-C16:0) [extracellular space] ⇌ Hexadecanoate (n-C16:0) [periplasm]. Hexadecanoate (n-C16:0) diffusion extracellular to periplasm, no gene assigned.
- H+ [periplasm] + Hexadecanoate (n-C16:0) [periplasm] → H+ [cytosol] + Hexadecanoate (n-C16:0) [cytosol]. Hexadecanoate transport via proton symport, periplasmatic, no gene assigned.
- hexanesulfonate [extracellular space] ⇌ hexanesulfonate [periplasm]. hexanesulfonate diffusion extracellular to periplasm, no gene assigned.
- ATP [cytosol] + H2O [cytosol] + hexanesulfonate [periplasm] → ADP [cytosol] + H+ [cytosol] + hexanesulfonate [cytosol] + phosphate [cytosol]. hexanesulfonate transport via ABC system, periplasmatic, no gene assigned.
- ATP [cytosol] + H2O [cytosol] + Hg2+ [cytosol] → ADP [cytosol] + H+ [cytosol] + Hg2+ [periplasm] + phosphate [cytosol]. Mercury (Hg+2) ABC transporter, periplasmatic, no gene assigned.
- Hg2+ [extracellular space] ⇌ Hg2+ [periplasm]. Hg2+ diffusion extracellular to periplasm, no gene assigned.
- L-histidine [extracellular space] ⇌ L-histidine [periplasm]. L-histidine diffusion extracellular to periplasm, no gene assigned.
- L-histidine [cytosol] ⇌ L-histidine [periplasm]. Transport of L-Histidine by Y+ Transporter, periplasmatic, no gene assigned.
- ATP [cytosol] + H2O [cytosol] + L-histidine [periplasm] → ADP [cytosol] + H+ [cytosol] + L-histidine [cytosol] + phosphate [cytosol]. L-histidine transport via ABC system, periplasmatic (EC 3.6.3.21), no gene assigned.
- Hesperetin 3,7-Diglucuronide [extracellular space] ⇌ Hesperetin 3,7-Diglucuronide [periplasm]. Hesperetin 3,7-Diglucuronide diffusion extracellular to periplasm, no gene assigned.
- H+ [periplasm] + Hesperetin 3,7-Diglucuronide [periplasm] → H+ [cytosol] + Hesperetin 3,7-Diglucuronide [cytosol]. Glucuronate transport in via proton symport Hesperetin 3 7-Diglucuronide, periplasmatic, no gene assigned.
- Hesperetin 3-O-Glucuronide 7-Sulfate [extracellular space] ⇌ Hesperetin 3-O-Glucuronide 7-Sulfate [periplasm]. Hesperetin 3-O-Glucuronide 7-Sulfate diffusion extracellular to periplasm, no gene assigned.
- H+ [periplasm] + Hesperetin 3-O-Glucuronide 7-Sulfate [periplasm] → H+ [cytosol] + Hesperetin 3-O-Glucuronide 7-Sulfate [cytosol]. Glucuronate transport in via proton symport Hesperetin 3-O-Glucuronide 7-Sulfate, periplasmatic, no gene assigned.
- Hesperetin 3-O-Glucuronide (Aglycone Of Hesperidin) [extracellular space] ⇌ Hesperetin 3-O-Glucuronide (Aglycone Of Hesperidin) [periplasm]. Hesperetin 3-O-Glucuronide (Aglycone Of Hesperidin) diffusion extracellular to periplasm, no gene assigned.
- H+ [periplasm] + Hesperetin 3-O-Glucuronide (Aglycone Of Hesperidin) [periplasm] → H+ [cytosol] + Hesperetin 3-O-Glucuronide (Aglycone Of Hesperidin) [cytosol]. Glucuronate transport in via proton symport Hesperetin 3-O-Glucuronide (Aglycone Of Hesperidin), periplasmatic, no gene assigned.
- Hesperetin 3-O-Glucuronide (Aglycone Of Hesperidin) [cytosol] → Hesperetin 3-O-Glucuronide (Aglycone Of Hesperidin) [periplasm]. beta-glucuronidase reaction product export Hesperetin 3-O-Glucuronide (Aglycone Of Hesperidin), periplasmatic, no gene assigned.
- Hesperetin 3-O-Sulfate [cytosol] → Hesperetin 3-O-Sulfate [periplasm]. beta-glucuronidase reaction product export Hesperetin 3-O-Sulfate, periplasmatic, no gene assigned.
- Hesperetin 3-O-Sulfate [extracellular space] ⇌ Hesperetin 3-O-Sulfate [periplasm]. Hesperetin 3-O-Sulfate diffusion extracellular to periplasm, no gene assigned.
- Hesperetin 7-O-Glucuronide 3-Sulfate [extracellular space] ⇌ Hesperetin 7-O-Glucuronide 3-Sulfate [periplasm]. Hesperetin 7-O-Glucuronide 3-Sulfate diffusion extracellular to periplasm, no gene assigned.
- H+ [periplasm] + Hesperetin 7-O-Glucuronide 3-Sulfate [periplasm] → H+ [cytosol] + Hesperetin 7-O-Glucuronide 3-Sulfate [cytosol]. Glucuronate transport in via proton symport Hesperetin 7-O-Glucuronide 3-Sulfate, periplasmatic, no gene assigned.
- Hesperetin 7-O-Glucuronide (Aglycone Of Hesperidin) [extracellular space] ⇌ Hesperetin 7-O-Glucuronide (Aglycone Of Hesperidin) [periplasm]. Hesperetin 7-O-Glucuronide (Aglycone Of Hesperidin) diffusion extracellular to periplasm, no gene assigned.
- H+ [periplasm] + Hesperetin 7-O-Glucuronide (Aglycone Of Hesperidin) [periplasm] → H+ [cytosol] + Hesperetin 7-O-Glucuronide (Aglycone Of Hesperidin) [cytosol]. Glucuronate transport in via proton symport Hesperetin 7-O-Glucuronide (Aglycone Of Hesperidin), periplasmatic, no gene assigned.
- Hesperetin 7-O-Glucuronide (Aglycone Of Hesperidin) [cytosol] → Hesperetin 7-O-Glucuronide (Aglycone Of Hesperidin) [periplasm]. beta-glucuronidase reaction product export Hesperetin 7-O-Glucuronide (Aglycone Of Hesperidin), periplasmatic, no gene assigned.
- Hesperetin 7-O-Sulfate [cytosol] → Hesperetin 7-O-Sulfate [periplasm]. beta-glucuronidase reaction product export Hesperetin 7-O-Sulfate, periplasmatic, no gene assigned.
- Hesperetin 7-O-Sulfate [extracellular space] ⇌ Hesperetin 7-O-Sulfate [periplasm]. Hesperetin 7-O-Sulfate diffusion extracellular to periplasm, no gene assigned.
- Hesperetin [cytosol] → Hesperetin [periplasm]. beta-glucuronidase reaction product export Hesperetin, periplasmatic, no gene assigned.
- Hesperetin [extracellular space] ⇌ Hesperetin [periplasm]. Hesperetin diffusion extracellular to periplasm, no gene assigned.
- Hypoxanthine [extracellular space] ⇌ Hypoxanthine [periplasm]. Hypoxanthine diffusion extracellular to periplasm, no gene assigned.
- Hypoxanthine [periplasm] → Hypoxanthine [cytosol]. Hypoxanthine transport irreversible, periplasmatic, no gene assigned.
- H+ [extracellular space] ⇌ H+ [periplasm]. proton diffusion extracellular to periplasm, no gene assigned.
- ibuprofen acyl glucuronide [extracellular space] ⇌ ibuprofen acyl glucuronide [periplasm]. ibuprofen acyl glucuronide diffusion extracellular to periplasm, no gene assigned.
- H+ [periplasm] + ibuprofen acyl glucuronide [periplasm] → H+ [cytosol] + ibuprofen acyl glucuronide [cytosol]. Glucuronate transport in via proton symport ibuprofen acyl glucuronide, periplasmatic, no gene assigned.
- ibuprofen-S [cytosol] → ibuprofen-S [periplasm]. beta-glucuronidase reaction product export ibuprofen-S, periplasmatic, no gene assigned.
- ibuprofen-S [extracellular space] ⇌ ibuprofen-S [periplasm]. ibuprofen-S diffusion extracellular to periplasm, no gene assigned.
- L-isoleucine [extracellular space] ⇌ L-isoleucine [periplasm]. L-isoleucine diffusion extracellular to periplasm, no gene assigned.
- ATP [cytosol] + H2O [cytosol] + L-isoleucine [periplasm] → ADP [cytosol] + H+ [cytosol] + L-isoleucine [cytosol] + phosphate [cytosol]. L-isoleucine transport via ABC system, periplasmatic, no gene assigned.
- H+ [periplasm] + L-isoleucine [periplasm] ⇌ H+ [cytosol] + L-isoleucine [cytosol]. L-isoleucine reversible transport via proton symport, periplasmatic, no gene assigned.
- Indomethacin Glucuronide [extracellular space] ⇌ Indomethacin Glucuronide [periplasm]. Indomethacin Glucuronide diffusion extracellular to periplasm, no gene assigned.
- H+ [periplasm] + Indomethacin Glucuronide [periplasm] → H+ [cytosol] + Indomethacin Glucuronide [cytosol]. Glucuronate transport in via proton symport Indomethacin Glucuronide, periplasmatic, no gene assigned.
- Indomethacin [cytosol] → Indomethacin [periplasm]. beta-glucuronidase reaction product export Indomethacin, periplasmatic, no gene assigned.
- Indomethacin [extracellular space] ⇌ Indomethacin [periplasm]. Indomethacin diffusion extracellular to periplasm, no gene assigned.
- Indole [extracellular space] ⇌ Indole [periplasm]. Indole diffusion extracellular to periplasm, no gene assigned.
- H+ [periplasm] + Indole [periplasm] ⇌ H+ [cytosol] + Indole [cytosol]. Indole transport via proton symport, reversible, periplasmatic, no gene assigned.
- Inosine [extracellular space] ⇌ Inosine [periplasm]. Inosine diffusion extracellular to periplasm, no gene assigned.
- H+ [periplasm] + Inosine [periplasm] ⇌ H+ [cytosol] + Inosine [cytosol]. Inosine Transport in via Proton Symport, Reversible, periplasmatic, no gene assigned.
- Indanyl Glucuronide M1 [extracellular space] ⇌ Indanyl Glucuronide M1 [periplasm]. Indanyl Glucuronide M1 diffusion extracellular to periplasm, no gene assigned.
- H+ [periplasm] + Indanyl Glucuronide M1 [periplasm] → H+ [cytosol] + Indanyl Glucuronide M1 [cytosol]. Glucuronate transport in via proton symport Indanyl Glucuronide M1, periplasmatic, no gene assigned.
- Indinavir [cytosol] → Indinavir [periplasm]. beta-glucuronidase reaction product export Indinavir, periplasmatic, no gene assigned.
- Indinavir [extracellular space] ⇌ Indinavir [periplasm]. Indinavir diffusion extracellular to periplasm, no gene assigned.
- Isethionic acid [extracellular space] ⇌ Isethionic acid [periplasm]. Isethionic acid diffusion extracellular to periplasm, no gene assigned.
- ATP [cytosol] + H2O [cytosol] + Isethionic acid [periplasm] → ADP [cytosol] + H+ [cytosol] + Isethionic acid [cytosol] + phosphate [cytosol]. isethionate transport via ABC system, periplasmatic, no gene assigned.
- Isosorbide 5-Mononitrate 2-Beta-D-Glucuronide [extracellular space] ⇌ Isosorbide 5-Mononitrate 2-Beta-D-Glucuronide [periplasm]. Isosorbide 5-Mononitrate 2-Beta-D-Glucuronide diffusion extracellular to periplasm, no gene assigned.
- H+ [periplasm] + Isosorbide 5-Mononitrate 2-Beta-D-Glucuronide [periplasm] → H+ [cytosol] + Isosorbide 5-Mononitrate 2-Beta-D-Glucuronide [cytosol]. Glucuronate transport in via proton symport Isosorbide 5-Mononitrate 2-Beta-D-Glucuronide, periplasmatic, no gene assigned.
- Isosorbide 5-Mononitrate [cytosol] → Isosorbide 5-Mononitrate [periplasm]. beta-glucuronidase reaction product export Isosorbide 5-Mononitrate, periplasmatic, no gene assigned.
- Isosorbide 5-Mononitrate [extracellular space] ⇌ Isosorbide 5-Mononitrate [periplasm]. Isosorbide 5-Mononitrate  diffusion extracellular to periplasm, no gene assigned.
- Ketoprofen Glucuronide [extracellular space] ⇌ Ketoprofen Glucuronide [periplasm]. Ketoprofen Glucuronide diffusion extracellular to periplasm, no gene assigned.
- H+ [periplasm] + Ketoprofen Glucuronide [periplasm] → H+ [cytosol] + Ketoprofen Glucuronide [cytosol]. Glucuronate transport in via proton symport Ketoprofen Glucuronide, periplasmatic, no gene assigned.

Subsystem: Transport, periplasmatic